model (cdalldorf/coralme): Lysine metabolism
Organism: an organism or community that the file does not name
13 reactions and 10 genes.
The model file names no subsystems; reactions are grouped by the subsystem or pathway that their identifiers have in BiGG, VMH, KEGG or MetaCyc, so a group may be only a fragment of its pathway.

reaction | equation | compartment | EC | gene rule | PMID
AOXHEXCYCL: PPD2CSPp spontaneous cyclization reaction | 6-Amino-2-oxohexanoate <-> Delta1-Piperideine-2-carboxylate + H2O | cytosol | - | PA_s0001 | -
1PPDCRc: L PipecolateNADP 2 oxidoreductase | Delta1-Piperideine-2-carboxylate + H+ + NADPH -> L-Pipecolate + NADP+ | cytosol | 1.5.1.1, 1.5.1.25, 1.5.1.21 | G_PA14_48020 | -
LPCOXc: L Pipecolateoxygen 1 6 oxidoreductase | L-Pipecolate + O2 -> Hydrogen peroxide + H+ + 2,3,4,5-Tetrahydropyridine-2-carboxylate | cytosol | 1.5.3.7 | G_PA14_51040 | -
AADSACYCL: AAPSAS | H2O + H+ + 2,3,4,5-Tetrahydropyridine-2-carboxylate <-> L 2 Aminoadipate 6 semialdehyde | cytosol | 1.2.1.31, 1.4.1.18 | PA_s0001 | -
AASAD3: L-aminoadipate-semialdehyde dehydrogenase (NADH) | L 2 Aminoadipate 6 semialdehyde + H2O + NAD+ -> L 2 Aminoadipate + 2 H+ + NADH | cytosol | 1.2.1.31, 1.2.1.3 | G_PA14_51050 | -
OXOADLR: 2 Oxoadipatelipoamde 2 oxidoreductase decarboxylating and acceptor succinylating | 2 Oxoadipate + H+ + Lipoamide -> S-Glutaryldihydrolipoamide + CO2 | cytosol | 1.2.4.2, 2.3.1.61 | G_PA14_44000 | -
GLCOASYNT: Glutaryl CoAdihydrolipoamide S succinyltransferase | S-Glutaryldihydrolipoamide + CoA -> Dihydrolipoamide + Glutaryl-CoA | cytosol | 2.3.1.61, 1.2.4.2 | G_PA14_44010 | -
GLUTCOADHc: Glutaryl-CoA dehydrogenase (citosol) | FAD + Glutaryl-CoA + H+ -> Crotonoyl-CoA + CO2 + FADH2 | cytosol | 1.3.8.6, 1.3.99.7 | G_PA14_05840 | -
DAPAT: Cadaverine aminotranferase | 1,5-Diaminopentane + 2-Oxoglutarate -> L-Glutamate + H2O + H+ + Piperideine | cytosol | - | - | -
APTNAT: 5-aminopentanoate:2-oxoglutarate aminotransferase | 5-Aminopentanoate + 2-Oxoglutarate <-> L-Glutamate + 5-Oxopentanoate | cytosol | 2.6.1.48, 2.6.1.19, 2.6.1.22 | G_PA14_03450 | -
OXPTNDH: Glutarate-semialdehyde:NAD+ oxidoreductase | H2O + NAD+ + 5-Oxopentanoate -> Glutarate + 2 H+ + NADH | cytosol | 1.2.1.20, 1.2.1.16, 1.2.1.79 | G_PA14_03430 | -
GLCOAS: Glutaryl-CoA synthetase | ATP + CoA + Glutarate -> ADP + Glutaryl-CoA + Phosphate | cytosol | 6.2.1.6 | - | -
PPRDNDH: Piperideine dehydrogenase | 2 H2O + NAD+ + Piperideine -> 5-Aminopentanoate + H+ + NADH | cytosol | 1.5.1.- | G_PA14_44120 | -